One subsystem of Generated from BioCyc Pathway/Genome Database (SystemsBioinformatics/pub-data), a genome-scale metabolic model of Lactiplantibacillus plantarum WCFS1: 6 reactions and 1 gene.

1. Adenosine aminohydrolase, EC 3.5.4.4
   adenosine + H+ + H2O -> inosine + ammonium  (CCO-CYTOSOL)
   Note: BIOCYC: ADENODEAMIN-RXN

2. inosine:orthophosphate ribosyltransferase, EC 2.4.2.1
   inosine + phosphate -> hypoxanthine + alpha-D-ribose-1-phosphate  (CCO-CYTOSOL)
   Genes: lp_0125
   Note: BIOCYC: INOPHOSPHOR-RXN

3. PPENTOMUT-RXN-RIBOSE-1P//CPD-15895.21., EC 5.4.2.7
   alpha-D-ribose-1-phosphate -> aldehydo-D-ribose 5-phosphate  (CCO-CYTOSOL)
   Note: BIOCYC: PPENTOMUT-RXN

4. PPENTOMUT-RXN-RIBOSE-1P//CPD-16551.21., EC 5.4.2.7
   alpha-D-ribose-1-phosphate -> beta-D-ribose 5-phosphate  (CCO-CYTOSOL)
   Note: BIOCYC: PPENTOMUT-RXN

5. PPENTOMUT-RXN-RIBOSE-1P//CPD-15318.21., EC 5.4.2.7
   alpha-D-ribose-1-phosphate -> alpha-D-ribose 5-phosphate  (CCO-CYTOSOL)
   Note: BIOCYC: PPENTOMUT-RXN

6. D-Ribose 1,5-phosphomutase, EC 5.4.2.7
   alpha-D-ribose-1-phosphate -> D-ribose 5-phosphate  (CCO-CYTOSOL)
   Note: BIOCYC: PPENTOMUT-RXN

Subsystem: purine ribonucleosides degradation